output_orthofinder_from_UTI89 (PaulineGHG/aucomana): acetylene degradation
Organism: an organism or community that the file does not name
4 reactions and 14 genes.

- ATP + acetate ⇌ ADP + acetyl phosphate in the cytosol. acetate kinase, encoded by (LF82_2233) or (LF82_0017).
- phosphate + acetyl-CoA ⇌ acetyl phosphate + CoA in the cytosol. phosphate acetyltransferase, encoded by (LF82_0583) or (LF82_1763).
- ethanol + NAD+ ⇌ acetaldehyde + NADH + H+ in the cytosol. hypothetical protein, encoded by (LF82_612) or (LF82_344) or (LF82_0035) or (LF82_3344) or (LF82_3262) or (LF82_2520) or (LF82_0585) or (LF82_0036) or (LF82_078).
- acetaldehyde + CoA + NAD+ ⇌ acetyl-CoA + NADH + H+ in the cytosol. hypothetical protein, encoded by LF82_0584.

Genes: LF82_0584, LF82_2233, LF82_0017, LF82_612, LF82_344, LF82_0035, LF82_3344, LF82_3262, LF82_2520, LF82_0585, LF82_0036, LF82_078, LF82_0583, LF82_1763